One subsystem of iJL208 with inactive CHTNDAe (jclachance/iJL208), a genome-scale metabolic model of an organism or community that the file does not name: 5 reactions and 3 genes.

reaction | equation | compartment | EC | gene rule | PMID
Dihydrofolate reductase | 7,8-Dihydrofolate + NADP+ ⇌ Folate + NADPH | cytosol | - | Mfl383 | -
Aminomethyltransferase | 5-Formyltetrahydrofolate + H+ ⇌ H2O + 5,10-Methenyltetrahydrofolate | cytosol | 2.1.2.10 | - | -
methenyltetrahydrofolate cyclohydrolase | H2O + 5,10-Methenyltetrahydrofolate ⇌ 10-Formyltetrahydrofolate + H+ | cytosol | 1.5.1.15, 3.5.4.9 | Mfl167 | -
methylenetetrahydrofolate dehydrogenase (NADP) | 5,10-Methylenetetrahydrofolate + NADP+ ⇌ 5,10-Methenyltetrahydrofolate + NADPH | cytosol | 1.5.1.5 | Mfl167 | -
5-formethyltetrahydrofolate cyclo-ligase | 5-Formyltetrahydrofolate + ATP → ADP + 5,10-Methenyltetrahydrofolate + Phosphate | cytosol | 6.3.3.2 | Mfl250 | -

Subsystem: Folate Metabolism